AGORA2 Salmonella enterica subsp enterica serovar Bareilly str 06 0784: ROS detoxification
Organism: Salmonella enterica subsp enterica serovar Bareilly str 06 0784
3 reactions and 9 genes.

reaction | equation | compartment | EC | gene rule | PMID
SPODM: Superoxide Dismutase | 2 H+ + 2 superoxide → Hydrogen peroxide + O2 | cytosol | 1.15.1.1 | B386_RS0111220 or (WP_000007299.1 or B386_RS0104575) or B386_RS0104530 or WP_000122632.1 | -
THIORDXi: hydrogen peroxide reductase (thioredoxin) | Hydrogen peroxide + Reduced thioredoxin → 2 H2O + Oxidized thioredoxin | cytosol | 1.11.1.7 | B386_RS0117515 | -
r0010: Hydrogen-Peroxide:Hydrogen-Peroxide Oxidoreductase Ec:1.11.1.6 | 2 Hydrogen peroxide → 2 H2O + O2 | cytosol | 1.11.1.6 | (B386_RS0110960 or WP_000019102.1 or B386_RS0105140) or (B386_RS0105140 or WP_000019102.1 or B386_RS0110960) | -